Biosynthesis of amino acids - Komagataeibacter medellinensis
KEGG pathway gxy01230
Organism: Komagataeibacter medellinensis (Prokaryotes > Bacteria > Alphaproteobacteria > Komagataeibacter)
Genes are placed on KEGG's reference pathway by orthology. The organism may not use every step.
Class: Pathway map

## Valine/isoleucine biosynthesis, pyruvate => valine / 2-oxobutanoate => isoleucine (module M00019, complete in this genome)
Step 1: Pyruvate => (S)-2-Acetolactate. (S)-2-Acetolactate + CO2 <=> 2 Pyruvate (R00226, EC 2.2.1.6). Catalysed by acetolactate synthase I/II/III large subunit: GLX_13690, GLX_16850; acetolactate synthase I/III small subunit: GLX_16840.
Step 2: (S)-2-Acetolactate <=> 3-Hydroxy-3-methyl-2-oxobutanoic acid (R05071, EC 1.1.1.86). Catalysed by ketol-acid reductoisomerase: GLX_16830.
Step 3: 3-Hydroxy-3-methyl-2-oxobutanoic acid => (R)-2,3-Dihydroxy-3-methylbutanoate. (R)-2,3-Dihydroxy-3-methylbutanoate + NADP+ <=> 3-Hydroxy-3-methyl-2-oxobutanoic acid + NADPH + H+ (R04440, EC 1.1.1.86). Catalysed by ketol-acid reductoisomerase: GLX_16830.
  Alternative to steps 2-3: (S)-2-Acetolactate => (R)-2,3-Dihydroxy-3-methylbutanoate. (R)-2,3-Dihydroxy-3-methylbutanoate + NADP+ <=> (S)-2-Acetolactate + NADPH + H+ (R04439, EC 1.1.1.86). Catalysed by ketol-acid reductoisomerase: GLX_16830.
Step 4: (R)-2,3-Dihydroxy-3-methylbutanoate => 3-Methyl-2-oxobutanoic acid. (R)-2,3-Dihydroxy-3-methylbutanoate <=> 3-Methyl-2-oxobutanoic acid + H2O (R04441, EC 4.2.1.9). Catalysed by dihydroxy-acid dehydratase: GLX_21150.
Step 5: 3-Methyl-2-oxobutanoic acid <=> L-Valine. L-Valine + 2-Oxoglutarate <=> 3-Methyl-2-oxobutanoic acid + L-Glutamate (R01214, EC 2.6.1.42). Catalysed by branched-chain amino acid aminotransferase: GLX_17830, GLX_20070.
Step 6: New starting compound: 2-Oxobutanoate => (S)-2-Aceto-2-hydroxybutanoate. Pyruvate + 2-Oxobutanoate <=> (S)-2-Aceto-2-hydroxybutanoate + CO2 (R08648, EC 2.2.1.6). Catalysed by acetolactate synthase I/II/III large subunit: GLX_13690, GLX_16850; acetolactate synthase I/III small subunit: GLX_16840.
Step 7: (S)-2-Aceto-2-hydroxybutanoate <=> (R)-3-Hydroxy-3-methyl-2-oxopentanoate (R05069, EC 1.1.1.86). Catalysed by ketol-acid reductoisomerase: GLX_16830.
Step 8: (R)-3-Hydroxy-3-methyl-2-oxopentanoate => (R)-2,3-Dihydroxy-3-methylpentanoate. (R)-2,3-Dihydroxy-3-methylpentanoate + NADP+ <=> (R)-3-Hydroxy-3-methyl-2-oxopentanoate + NADPH + H+ (R05068, EC 1.1.1.86). Catalysed by ketol-acid reductoisomerase: GLX_16830.
Step 9: (R)-2,3-Dihydroxy-3-methylpentanoate => (S)-3-Methyl-2-oxopentanoic acid. (R)-2,3-Dihydroxy-3-methylpentanoate <=> (S)-3-Methyl-2-oxopentanoic acid + H2O (R05070, EC 4.2.1.9). Catalysed by dihydroxy-acid dehydratase: GLX_21150.
Step 10: (S)-3-Methyl-2-oxopentanoic acid <=> L-Isoleucine. L-Isoleucine + 2-Oxoglutarate <=> (S)-3-Methyl-2-oxopentanoic acid + L-Glutamate (R02199, EC 2.6.1.42). Catalysed by branched-chain amino acid aminotransferase: GLX_17830, GLX_20070.

## Lysine biosynthesis, succinyl-DAP pathway, aspartate => lysine (module M00016, complete in this genome)
Step 1: L-Aspartate => 4-Phospho-L-aspartate. ATP + L-Aspartate <=> ADP + 4-Phospho-L-aspartate (R00480, EC 2.7.2.4). Catalysed by aspartate kinase: GLX_05740.
Step 2: 4-Phospho-L-aspartate => L-Aspartate 4-semialdehyde. L-Aspartate 4-semialdehyde + Orthophosphate + NADP+ <=> 4-Phospho-L-aspartate + NADPH + H+ (R02291, EC 1.2.1.11). Catalysed by aspartate-semialdehyde dehydrogenase: GLX_19750.
Step 3: L-Aspartate 4-semialdehyde => (2S,4S)-4-Hydroxy-2,3,4,5-tetrahydrodipicolinate. L-Aspartate 4-semialdehyde + Pyruvate <=> (2S,4S)-4-Hydroxy-2,3,4,5-tetrahydrodipicolinate + H2O (R10147, EC 4.3.3.7). Catalysed by 4-hydroxy-tetrahydrodipicolinate synthase: GLX_05470.
Step 4: (2S,4S)-4-Hydroxy-2,3,4,5-tetrahydrodipicolinate => 2,3,4,5-Tetrahydrodipicolinate. 2,3,4,5-Tetrahydrodipicolinate + NAD+ + H2O <=> (2S,4S)-4-Hydroxy-2,3,4,5-tetrahydrodipicolinate + NADH + H+ (R04198, EC 1.17.1.8). Catalysed by 4-hydroxy-tetrahydrodipicolinate reductase: GLX_18190. Alternatively: 2,3,4,5-Tetrahydrodipicolinate + NADP+ + H2O <=> (2S,4S)-4-Hydroxy-2,3,4,5-tetrahydrodipicolinate + NADPH + H+ (R04199, EC 1.17.1.8). Catalysed by 4-hydroxy-tetrahydrodipicolinate reductase: GLX_18190.
Step 5: 2,3,4,5-Tetrahydrodipicolinate => N-Succinyl-2-L-amino-6-oxoheptanedioate. Succinyl-CoA + 2,3,4,5-Tetrahydrodipicolinate + H2O <=> CoA + N-Succinyl-2-L-amino-6-oxoheptanedioate (R04365, EC 2.3.1.117). Catalysed by 2,3,4,5-tetrahydropyridine-2,6-dicarboxylate N-succinyltransferase: GLX_25960.
Step 6: N-Succinyl-2-L-amino-6-oxoheptanedioate => N-Succinyl-LL-2,6-diaminoheptanedioate. N-Succinyl-LL-2,6-diaminoheptanedioate + 2-Oxoglutarate <=> N-Succinyl-2-L-amino-6-oxoheptanedioate + L-Glutamate (R04475, EC 2.6.1.17). Catalysed by acetylornithine/N-succinyldiaminopimelate aminotransferase: GLX_12720; N-succinyldiaminopimelate aminotransferase: GLX_21050.
Step 7: N-Succinyl-LL-2,6-diaminoheptanedioate => LL-2,6-Diaminoheptanedioate. N-Succinyl-LL-2,6-diaminoheptanedioate + H2O <=> Succinate + LL-2,6-Diaminoheptanedioate (R02734, EC 3.5.1.18). Catalysed by succinyl-diaminopimelate desuccinylase: GLX_25970.
Step 8: LL-2,6-Diaminoheptanedioate <=> meso-2,6-Diaminoheptanedioate (R02735, EC 5.1.1.7). Catalysed by diaminopimelate epimerase: GLX_24600.
Step 9: meso-2,6-Diaminoheptanedioate => L-Lysine. meso-2,6-Diaminoheptanedioate <=> L-Lysine + CO2 (R00451, EC 4.1.1.20). Catalysed by diaminopimelate decarboxylase: GLX_00140.

## Histidine biosynthesis, PRPP => histidine (module M00026, complete in this genome)
Step 1: 5-Phospho-alpha-D-ribose 1-diphosphate => 1-(5-Phospho-D-ribosyl)-ATP. 1-(5-Phospho-D-ribosyl)-ATP + Diphosphate <=> ATP + 5-Phospho-alpha-D-ribose 1-diphosphate (R01071, EC 2.4.2.17). Catalysed by ATP phosphoribosyltransferase: GLX_12930; ATP phosphoribosyltransferase regulatory subunit: GLX_24990.
Step 2: 1-(5-Phospho-D-ribosyl)-ATP => Phosphoribosyl-AMP. 1-(5-Phospho-D-ribosyl)-ATP + H2O <=> Phosphoribosyl-AMP + Diphosphate (R04035, EC 3.6.1.31). Catalysed by phosphoribosyl-ATP pyrophosphohydrolase: GLX_12400, GLX_20290.
Step 3: Phosphoribosyl-AMP => 5-(5-Phospho-D-ribosylaminoformimino)-1-(5-phosphoribosyl)-imidazole-4-carboxamide. Phosphoribosyl-AMP + H2O <=> 5-(5-Phospho-D-ribosylaminoformimino)-1-(5-phosphoribosyl)-imidazole-4-carboxamide (R04037, EC 3.5.4.19). Catalysed by phosphoribosyl-AMP cyclohydrolase: GLX_06450.
Step 4: 5-(5-Phospho-D-ribosylaminoformimino)-1-(5-phosphoribosyl)-imidazole-4-carboxamide <=> N-(5'-Phospho-D-1'-ribulosylformimino)-5-amino-1-(5''-phospho-D-ribosyl)-4-imidazolecarboxamide (R04640, EC 5.3.1.16). Catalysed by phosphoribosylformimino-5-aminoimidazole carboxamide ribotide isomerase: GLX_12380.
Step 5: N-(5'-Phospho-D-1'-ribulosylformimino)-5-amino-1-(5''-phospho-D-ribosyl)-4-imidazolecarboxamide => D-erythro-1-(Imidazol-4-yl)glycerol 3-phosphate. N-(5'-Phospho-D-1'-ribulosylformimino)-5-amino-1-(5''-phospho-D-ribosyl)-4-imidazolecarboxamide + L-Glutamine <=> D-erythro-1-(Imidazol-4-yl)glycerol 3-phosphate + 1-(5'-Phosphoribosyl)-5-amino-4-imidazolecarboxamide + L-Glutamate (R04558, EC 4.3.2.10). Catalysed by imidazole glycerol-phosphate synthase subunit HisF: GLX_12390; imidazole glycerol-phosphate synthase subunit HisH: hisH (GLX_12370).
Step 6: D-erythro-1-(Imidazol-4-yl)glycerol 3-phosphate => 3-(Imidazol-4-yl)-2-oxopropyl phosphate. D-erythro-1-(Imidazol-4-yl)glycerol 3-phosphate <=> 3-(Imidazol-4-yl)-2-oxopropyl phosphate + H2O (R03457, EC 4.2.1.19). Catalysed by imidazoleglycerol-phosphate dehydratase: GLX_12350.
Step 7: 3-(Imidazol-4-yl)-2-oxopropyl phosphate => L-Histidinol phosphate. L-Histidinol phosphate + 2-Oxoglutarate <=> 3-(Imidazol-4-yl)-2-oxopropyl phosphate + L-Glutamate (R03243, EC 2.6.1.9). Catalysed by histidinol-phosphate aminotransferase: GLX_20670.
Step 8: L-Histidinol phosphate => L-Histidinol. L-Histidinol phosphate + H2O <=> L-Histidinol + Orthophosphate (R03013, EC 3.1.3.15). Catalysed by histidinol-phosphatase: GLX_05430.
Step 9: L-Histidinol => L-Histidinal. L-Histidinol + NAD+ <=> L-Histidinal + NADH + H+ (R03012, EC 1.1.1.23). Catalysed by histidinol dehydrogenase: GLX_12940.
Step 10: L-Histidinal => L-Histidine. L-Histidinal + H2O + NAD+ <=> L-Histidine + NADH + H+ (R01163, EC 1.1.1.23). Catalysed by histidinol dehydrogenase: GLX_12940.

## Shikimate pathway, phosphoenolpyruvate + erythrose-4P => chorismate (module M00022, complete in this genome)
Step 1: Phosphoenolpyruvate + D-Erythrose 4-phosphate => 2-Dehydro-3-deoxy-D-arabino-heptonate 7-phosphate. Phosphoenolpyruvate + D-Erythrose 4-phosphate + H2O <=> 2-Dehydro-3-deoxy-D-arabino-heptonate 7-phosphate + Orthophosphate (R01826, EC 2.5.1.54). Catalysed by 3-deoxy-7-phosphoheptulonate synthase: GLX_25350.
Step 2: 2-Dehydro-3-deoxy-D-arabino-heptonate 7-phosphate => 3-Dehydroquinate. 2-Dehydro-3-deoxy-D-arabino-heptonate 7-phosphate <=> 3-Dehydroquinate + Orthophosphate (R03083, EC 4.2.3.4). Catalysed by shikimate kinase / 3-dehydroquinate synthase: GLX_25530.
Step 3: 3-Dehydroquinate => 3-Dehydroshikimate. 3-Dehydroquinate <=> 3-Dehydroshikimate + H2O (R03084, EC 4.2.1.10). Catalysed by 3-dehydroquinate dehydratase II: GLX_19270.
Step 4: 3-Dehydroshikimate => Shikimate. Shikimate + NADP+ <=> 3-Dehydroshikimate + NADPH + H+ (R02413, EC 1.1.1.25). Catalysed by shikimate dehydrogenase: GLX_00190.
Step 5: Shikimate => Shikimate 3-phosphate. ATP + Shikimate <=> ADP + Shikimate 3-phosphate (R02412, EC 2.7.1.71). Catalysed by shikimate kinase / 3-dehydroquinate synthase: GLX_25530.
Step 6: Shikimate 3-phosphate => 5-O-(1-Carboxyvinyl)-3-phosphoshikimate. Phosphoenolpyruvate + Shikimate 3-phosphate <=> Orthophosphate + 5-O-(1-Carboxyvinyl)-3-phosphoshikimate (R03460, EC 2.5.1.19). Catalysed by 3-phosphoshikimate 1-carboxyvinyltransferase: GLX_11100.
Step 7: 5-O-(1-Carboxyvinyl)-3-phosphoshikimate => Chorismate. 5-O-(1-Carboxyvinyl)-3-phosphoshikimate <=> Chorismate + Orthophosphate (R01714, EC 4.2.3.5). Catalysed by chorismate synthase: GLX_06160.

## Tryptophan biosynthesis, chorismate => tryptophan (module M00023, complete in this genome)
Step 1: Chorismate => Anthranilate. Chorismate + Ammonia <=> Anthranilate + Pyruvate + H2O (R00985, EC 4.1.3.27). Catalysed by anthranilate synthase component I: GLX_07610; anthranilate synthase component II: GLX_07600. Alternatively: Chorismate + L-Glutamine <=> Anthranilate + Pyruvate + L-Glutamate (R00986, EC 4.1.3.27). Catalysed by anthranilate synthase component I: GLX_07610; anthranilate synthase component II: GLX_07600.
Step 2: Anthranilate => N-(5-Phospho-D-ribosyl)anthranilate. N-(5-Phospho-D-ribosyl)anthranilate + Diphosphate <=> Anthranilate + 5-Phospho-alpha-D-ribose 1-diphosphate (R01073, EC 2.4.2.18). Catalysed by anthranilate phosphoribosyltransferase: GLX_07590.
Step 3: N-(5-Phospho-D-ribosyl)anthranilate <=> 1-(2-Carboxyphenylamino)-1-deoxy-D-ribulose 5-phosphate (R03509, EC 5.3.1.24). Catalysed by phosphoribosylanthranilate isomerase: GLX_19200.
Step 4: 1-(2-Carboxyphenylamino)-1-deoxy-D-ribulose 5-phosphate => Indoleglycerol phosphate. 1-(2-Carboxyphenylamino)-1-deoxy-D-ribulose 5-phosphate <=> Indoleglycerol phosphate + CO2 + H2O (R03508, EC 4.1.1.48). Catalysed by indole-3-glycerol phosphate synthase: GLX_07580.
Step 5: Indoleglycerol phosphate => L-Tryptophan. L-Serine + Indoleglycerol phosphate <=> L-Tryptophan + D-Glyceraldehyde 3-phosphate + H2O (R02722, EC 4.2.1.20). Catalysed by tryptophan synthase alpha chain: GLX_18350; tryptophan synthase beta chain: GLX_18360.

## Glycolysis, core module involving three-carbon compounds (module M00002, complete in this genome)
Step 1: Glycerone phosphate <=> D-Glyceraldehyde 3-phosphate. D-Glyceraldehyde 3-phosphate <=> Glycerone phosphate (R01015, EC 5.3.1.1). Catalysed by triosephosphate isomerase (TIM): GLX_07630.
Step 2: D-Glyceraldehyde 3-phosphate <=> 3-Phospho-D-glyceroyl phosphate. D-Glyceraldehyde 3-phosphate + Orthophosphate + NAD+ <=> 3-Phospho-D-glyceroyl phosphate + NADH + H+ (R01061, EC 1.2.1.12). Catalysed by glyceraldehyde 3-phosphate dehydrogenase (phosphorylating): GLX_24640.
Step 3: 3-Phospho-D-glyceroyl phosphate <=> 3-Phospho-D-glycerate. ATP + 3-Phospho-D-glycerate <=> ADP + 3-Phospho-D-glyceroyl phosphate (R01512, EC 2.7.2.3). Catalysed by phosphoglycerate kinase: GLX_24630.
Step 4: 3-Phospho-D-glycerate <=> 2-Phospho-D-glycerate. 2-Phospho-D-glycerate <=> 3-Phospho-D-glycerate (R01518, EC 5.4.2.12). Catalysed by 2,3-bisphosphoglycerate-independent phosphoglycerate mutase: GLX_10130.
Step 5: 2-Phospho-D-glycerate <=> Phosphoenolpyruvate. 2-Phospho-D-glycerate <=> Phosphoenolpyruvate + H2O (R00658, EC 4.2.1.11). Catalysed by enolase 1/2/3: GLX_05920.
Step 6: Phosphoenolpyruvate => Pyruvate. ATP + Pyruvate <=> ADP + Phosphoenolpyruvate (R00200, EC 2.7.1.40). Catalysed by pyruvate kinase: GLX_01730, GLX_17590.

## Threonine biosynthesis, aspartate => homoserine => threonine (module M00018, complete in this genome)
Step 1: L-Aspartate => 4-Phospho-L-aspartate. Reaction R00480 (GLX_05740), as in step 1 of module M00016.
Step 2: 4-Phospho-L-aspartate => L-Aspartate 4-semialdehyde. Reaction R02291 (GLX_19750), as in step 2 of module M00016.
Step 3: L-Aspartate 4-semialdehyde => L-Homoserine. L-Homoserine + NAD+ <=> L-Aspartate 4-semialdehyde + NADH + H+ (R01773, EC 1.1.1.3). Catalysed by homoserine dehydrogenase: GLX_13100. Alternatively: L-Homoserine + NADP+ <=> L-Aspartate 4-semialdehyde + NADPH + H+ (R01775, EC 1.1.1.3). Catalysed by homoserine dehydrogenase: GLX_13100.
Step 4: L-Homoserine => O-Phospho-L-homoserine. ATP + L-Homoserine <=> ADP + O-Phospho-L-homoserine (R01771, EC 2.7.1.39). Catalysed by homoserine kinase type II: GLX_09330.
Step 5: O-Phospho-L-homoserine => L-Threonine. O-Phospho-L-homoserine + H2O <=> L-Threonine + Orthophosphate (R01466, EC 4.2.3.1). Catalysed by threonine synthase: GLX_26260.

## Ornithine biosynthesis, glutamate => ornithine (module M00028, complete in this genome)
Step 1: L-Glutamate => N-Acetyl-L-glutamate. Acetyl-CoA + L-Glutamate <=> CoA + N-Acetyl-L-glutamate (R00259, EC 2.3.1.1). Catalysed by glutamate N-acetyltransferase / amino-acid N-acetyltransferase: GLX_13490.
Step 2: N-Acetyl-L-glutamate => N-Acetyl-L-glutamate 5-phosphate. ATP + N-Acetyl-L-glutamate <=> ADP + N-Acetyl-L-glutamate 5-phosphate (R02649, EC 2.7.2.8). Catalysed by acetylglutamate kinase: GLX_25950.
Step 3: N-Acetyl-L-glutamate 5-phosphate => N-Acetyl-L-glutamate 5-semialdehyde. N-Acetyl-L-glutamate 5-semialdehyde + Orthophosphate + NADP+ <=> N-Acetyl-L-glutamate 5-phosphate + NADPH + H+ (R03443, EC 1.2.1.38). Catalysed by N-acetyl-gamma-glutamyl-phosphate reductase: GLX_24970.
Step 4: N-Acetyl-L-glutamate 5-semialdehyde => N-Acetylornithine. N-Acetylornithine + 2-Oxoglutarate <=> N-Acetyl-L-glutamate 5-semialdehyde + L-Glutamate (R02283, EC 2.6.1.11). Catalysed by acetylornithine/N-succinyldiaminopimelate aminotransferase: GLX_12720.
Step 5: N-Acetylornithine => L-Ornithine. N-Acetylornithine + L-Glutamate <=> L-Ornithine + N-Acetyl-L-glutamate (R02282, EC 2.3.1.35). Catalysed by glutamate N-acetyltransferase / amino-acid N-acetyltransferase: GLX_13490.

## Pentose phosphate pathway, non-oxidative phase, fructose-6P => ribose-5P (module M00007, complete in this genome)
Step 1: D-Fructose 6-phosphate + D-Glyceraldehyde 3-phosphate <=> D-Erythrose 4-phosphate + D-Xylulose 5-phosphate (R01067, EC 2.2.1.1). Catalysed by transketolase: GLX_20700, GLX_24650.
Step 2: D-Erythrose 4-phosphate + D-Fructose 6-phosphate <=> Sedoheptulose 7-phosphate + D-Glyceraldehyde 3-phosphate. Sedoheptulose 7-phosphate + D-Glyceraldehyde 3-phosphate <=> D-Erythrose 4-phosphate + D-Fructose 6-phosphate (R08575, EC 2.2.1.2). Catalysed by transaldolase / glucose-6-phosphate isomerase: GLX_20710.
Step 3: Sedoheptulose 7-phosphate + D-Glyceraldehyde 3-phosphate <=> D-Ribose 5-phosphate + D-Xylulose 5-phosphate (R01641, EC 2.2.1.1). Catalysed by transketolase: GLX_20700, GLX_24650.
Step 4: D-Xylulose 5-phosphate <=> D-Ribulose 5-phosphate. D-Ribulose 5-phosphate <=> D-Xylulose 5-phosphate (R01529, EC 5.1.3.1). Catalysed by ribulose-phosphate 3-epimerase: GLX_23930.
Step 5: D-Ribulose 5-phosphate <=> D-Ribose 5-phosphate. D-Ribose 5-phosphate <=> D-Ribulose 5-phosphate (R01056, EC 5.3.1.6). Catalysed by ribose 5-phosphate isomerase A: GLX_20770.

## Citrate cycle, first carbon oxidation, oxaloacetate => 2-oxoglutarate (module M00010, complete in this genome)
Step 1: Oxaloacetate + Acetyl-CoA => Citrate. Citrate + CoA <=> Acetyl-CoA + H2O + Oxaloacetate (R00351, EC 2.3.3.1). Catalysed by citrate synthase: GLX_06840.
Step 2: Citrate => Isocitrate. Citrate <=> cis-Aconitate + H2O (R01325, EC 4.2.1.3). Catalysed by aconitate hydratase A / 2-methylisocitrate dehydratase: GLX_19340. Then: Isocitrate <=> cis-Aconitate + H2O (R01900, EC 4.2.1.3). Catalysed by aconitate hydratase A / 2-methylisocitrate dehydratase: GLX_19340. Alternatively: Citrate <=> Isocitrate (R01324, EC 4.2.1.3). Catalysed by aconitate hydratase A / 2-methylisocitrate dehydratase: GLX_19340.
Step 3: Isocitrate => 2-Oxoglutarate. Isocitrate + NADP+ <=> Oxalosuccinate + NADPH + H+ (R01899, EC 1.1.1.42). Catalysed by isocitrate dehydrogenase: GLX_15100. Then: Oxalosuccinate <=> 2-Oxoglutarate + CO2 (R00268, EC 1.1.1.42). Catalysed by isocitrate dehydrogenase: GLX_15100. Alternatively: Isocitrate + NADP+ <=> 2-Oxoglutarate + CO2 + NADPH + H+ (R00267, EC 1.1.1.42). Catalysed by isocitrate dehydrogenase: GLX_15100. Alternatively: Isocitrate + NAD+ <=> 2-Oxoglutarate + CO2 + NADH + H+ (R00709, EC 1.1.1.41). Catalysed by isocitrate dehydrogenase (NAD+): GLX_27020.

## Serine biosynthesis, glycerate-3P => serine (module M00020, complete in this genome)
Step 1: 3-Phospho-D-glycerate <=> 3-Phosphonooxypyruvate. 3-Phospho-D-glycerate + NAD+ <=> 3-Phosphonooxypyruvate + NADH + H+ (R01513, EC 1.1.1.95). Catalysed by D-3-phosphoglycerate dehydrogenase / 2-oxoglutarate reductase: GLX_05420.
Step 2: 3-Phosphonooxypyruvate <=> O-Phospho-L-serine. O-Phospho-L-serine + 2-Oxoglutarate <=> 3-Phosphonooxypyruvate + L-Glutamate (R04173, EC 2.6.1.52). Catalysed by phosphoserine aminotransferase: GLX_24980.
Step 3: O-Phospho-L-serine => L-Serine. O-Phospho-L-serine + H2O <=> L-Serine + Orthophosphate (R00582, EC 3.1.3.3). Catalysed by phosphoserine phosphatase: GLX_16870.

## Proline biosynthesis, glutamate => proline (module M00015, complete in this genome)
Step 1: L-Glutamate => L-Glutamyl 5-phosphate. ATP + L-Glutamate <=> ADP + L-Glutamyl 5-phosphate (R00239, EC 2.7.2.11). Catalysed by glutamate 5-kinase: GLX_08090.
Step 2: L-Glutamyl 5-phosphate => L-Glutamate 5-semialdehyde. L-Glutamate 5-semialdehyde + Orthophosphate + NADP+ <=> L-Glutamyl 5-phosphate + NADPH + H+ (R03313, EC 1.2.1.41). Catalysed by glutamate-5-semialdehyde dehydrogenase: proA (GLX_22160).
Step 3: L-Glutamate 5-semialdehyde => (S)-1-Pyrroline-5-carboxylate. L-Glutamate 5-semialdehyde <=> (S)-1-Pyrroline-5-carboxylate + H2O (R03314). Non-enzymatic.
Step 4: (S)-1-Pyrroline-5-carboxylate => L-Proline. L-Proline + NADP+ <=> (S)-1-Pyrroline-5-carboxylate + NADPH + H+ (R01251, EC 1.5.1.2). Catalysed by pyrroline-5-carboxylate reductase: GLX_22030.

## Arginine biosynthesis, ornithine => arginine (module M00844, complete in this genome)
Step 1: Carbamoyl phosphate + L-Ornithine => L-Citrulline. Carbamoyl phosphate + L-Ornithine <=> Orthophosphate + L-Citrulline (R01398, EC 2.1.3.3). Catalysed by ornithine carbamoyltransferase: GLX_12730.
Step 2: L-Citrulline + L-Aspartate => N-(L-Arginino)succinate. ATP + L-Citrulline + L-Aspartate <=> AMP + Diphosphate + N-(L-Arginino)succinate (R01954, EC 6.3.4.5). Catalysed by argininosuccinate synthase: GLX_06620.
Step 3: N-(L-Arginino)succinate => L-Arginine + Fumarate. N-(L-Arginino)succinate <=> Fumarate + L-Arginine (R01086, EC 4.3.2.1). Catalysed by argininosuccinate lyase: GLX_00170.

## Methionine biosynthesis, aspartate => homoserine => methionine (module M00017, partly present)
Step 1: L-Aspartate => 4-Phospho-L-aspartate. Reaction R00480 (GLX_05740), as in step 1 of module M00016.
Step 2: 4-Phospho-L-aspartate => L-Aspartate 4-semialdehyde. Reaction R02291 (GLX_19750), as in step 2 of module M00016.
Step 3: L-Aspartate 4-semialdehyde => L-Homoserine. Reaction R01773 (GLX_13100), as in step 3 of module M00018. Alternatively: Reaction R01775 (GLX_13100), as in step 3 of module M00018.
Step 4: L-Homoserine => O-Succinyl-L-homoserine. Succinyl-CoA + L-Homoserine <=> CoA + O-Succinyl-L-homoserine (R01777, EC 2.3.1.46). Catalysed by homoserine O-acetyltransferase/O-succinyltransferase: GLX_08580.
Step 5: O-Succinyl-L-homoserine => L-Cystathionine. Reaction R03260. No gene is listed for this step.
Step 6: From the product of step 3: L-Homoserine => O-Phospho-L-homoserine. Reaction R01771 (GLX_09330), as in step 4 of module M00018.
Step 7: O-Phospho-L-homoserine => L-Cystathionine. Reaction R13363. No gene is listed for this step.
Step 8: L-Cystathionine => L-Homocysteine. L-Cystathionine + H2O <=> L-Homocysteine + Ammonia + Pyruvate (R01286, EC 4.4.1.13). Catalysed by cysteine-S-conjugate beta-lyase: GLX_07300.
Step 9: L-Homocysteine => L-Methionine. 5-Methyltetrahydrofolate + L-Homocysteine <=> Tetrahydrofolate + L-Methionine (R00946, EC 2.1.1.13). Catalysed by 5-methyltetrahydrofolate--homocysteine methyltransferase: GLX_20300. Alternatively: 5-Methyltetrahydropteroyltri-L-glutamate + L-Homocysteine <=> Tetrahydropteroyltri-L-glutamate + L-Methionine (R04405, EC 2.1.1.14). Catalysed by 5-methyltetrahydropteroyltriglutamate--homocysteine methyltransferase: GLX_12020, GLX_12060, GLX_29450.

## Phenylalanine biosynthesis, chorismate => phenylpyruvate => phenylalanine (module M00024, partly present)
Step 1: Chorismate <=> Prephenate (R01715, EC 5.4.99.5). Catalysed by chorismate mutase: GLX_06820.
Step 2: Prephenate => Phenylpyruvate. Prephenate <=> Phenylpyruvate + H2O + CO2 (R01373, EC 4.2.1.51). Catalysed by prephenate dehydratase: GLX_05460.
Step 3: Phenylpyruvate => L-Phenylalanine. L-Phenylalanine + 2-Oxoglutarate <=> Phenylpyruvate + L-Glutamate (R00694, EC 2.6.1.1, 2.6.1.9). Catalysed by aspartate aminotransferase: GLX_09460, GLX_09470; histidinol-phosphate aminotransferase: GLX_20670.

## Isoleucine biosynthesis, pyruvate => 2-oxobutanoate (module M00535, partly present)
Step 1: Pyruvate => (R)-2-Methylmalate. Reaction R07399. No gene is listed for this step.
Step 2: (R)-2-Methylmalate => 2-Methylmaleate. (R)-2-Methylmalate <=> 2-Methylmaleate + H2O (R03896, EC 4.2.1.35). Catalysed by 3-isopropylmalate/(R)-2-methylmalate dehydratase large subunit: GLX_09190; 3-isopropylmalate/(R)-2-methylmalate dehydratase small subunit: GLX_09180.
Step 3: 2-Methylmaleate => D-erythro-3-Methylmalate. 2-Methylmaleate + H2O <=> D-erythro-3-Methylmalate (R03898, EC 4.2.1.35). Catalysed by 3-isopropylmalate/(R)-2-methylmalate dehydratase large subunit: GLX_09190; 3-isopropylmalate/(R)-2-methylmalate dehydratase small subunit: GLX_09180.
Step 4: D-erythro-3-Methylmalate => 2-Oxobutanoate. 2-Oxobutanoate + CO2 + NADH + H+ <=> D-erythro-3-Methylmalate + NAD+ (R00994, EC 1.1.1.85). Catalysed by 3-isopropylmalate dehydrogenase: GLX_09170.

## Further reactions
  L-Threonine => 2-Oxobutanoate. L-Threonine <=> 2-Oxobutanoate + Ammonia (R00996, EC 4.3.1.19). Catalysed by threonine dehydratase: GLX_10030.
  L-Methionine => S-Adenosyl-L-methionine. Orthophosphate + Diphosphate + S-Adenosyl-L-methionine <=> ATP + L-Methionine + H2O (R00177, EC 2.5.1.6). Catalysed by S-adenosylmethionine synthetase: GLX_18200.
  D-Fructose 1,6-bisphosphate <=> D-Glyceraldehyde 3-phosphate. D-Fructose 1,6-bisphosphate <=> Glycerone phosphate + D-Glyceraldehyde 3-phosphate (R01068, EC 4.1.2.13). Catalysed by fructose-bisphosphate aldolase, class I: GLX_02230; fructose-bisphosphate aldolase, class II: GLX_02880.
  Prephenate => 3-(4-Hydroxyphenyl)pyruvate. Prephenate + NAD+ <=> 3-(4-Hydroxyphenyl)pyruvate + CO2 + NADH + H+ (R01728, EC 1.3.1.12). Catalysed by cyclohexadieny/prephenate dehydrogenase: GLX_17400.
  3-(4-Hydroxyphenyl)pyruvate => L-Tyrosine. L-Tyrosine + 2-Oxoglutarate <=> 3-(4-Hydroxyphenyl)pyruvate + L-Glutamate (R00734, EC 2.6.1.1, 2.6.1.9). Catalysed by aspartate aminotransferase: GLX_09460, GLX_09470; histidinol-phosphate aminotransferase: GLX_20670.
  L-Arogenate => L-Tyrosine. L-Arogenate + NAD+ <=> L-Tyrosine + CO2 + NADH + H+ (R00732, EC 1.3.1.43). Catalysed by cyclohexadieny/prephenate dehydrogenase: GLX_17400.
  L-Arogenate => L-Phenylalanine. L-Arogenate <=> L-Phenylalanine + H2O + CO2 (R00691, EC 4.2.1.51). Catalysed by prephenate dehydratase: GLX_05460.
  L-Serine => O-Acetyl-L-serine. L-Serine + Acetyl-CoA <=> O-Acetyl-L-serine + CoA (R00586, EC 2.3.1.30). Catalysed by serine O-acetyltransferase: GLX_00730, GLX_24220.
  D-Ribose 5-phosphate => 5-Phospho-alpha-D-ribose 1-diphosphate. ATP + D-Ribose 5-phosphate <=> AMP + 5-Phospho-alpha-D-ribose 1-diphosphate (R01049, EC 2.7.6.1). Catalysed by ribose-phosphate pyrophosphokinase: GLX_22110.
  3-Methyl-2-oxobutanoic acid => alpha-Isopropylmalate. alpha-Isopropylmalate + CoA <=> Acetyl-CoA + 3-Methyl-2-oxobutanoic acid + H2O (R01213, EC 2.3.3.13). Catalysed by 2-isopropylmalate synthase: GLX_24280.
  alpha-Isopropylmalate => (2R,3S)-3-Isopropylmalate. (2R,3S)-3-Isopropylmalate <=> alpha-Isopropylmalate (R10170, EC 4.2.1.33). Catalysed by 3-isopropylmalate/(R)-2-methylmalate dehydratase large subunit: GLX_09190; 3-isopropylmalate/(R)-2-methylmalate dehydratase small subunit: GLX_09180.
  (2R,3S)-3-Isopropylmalate => 4-Methyl-2-oxopentanoate. (2R,3S)-3-Isopropylmalate + NAD+ <=> 4-Methyl-2-oxopentanoate + CO2 + NADH + H+ (R10052, EC 1.1.1.85). Catalysed by 3-isopropylmalate dehydrogenase: GLX_09170.
  L-Aspartate <=> Oxaloacetate. L-Aspartate + 2-Oxoglutarate <=> Oxaloacetate + L-Glutamate (R00355, EC 2.6.1.1). Catalysed by aspartate aminotransferase: GLX_09460, GLX_09470.
  L-Glutamate => L-Glutamine. ATP + L-Glutamate + Ammonia <=> ADP + Orthophosphate + L-Glutamine (R00253, EC 6.3.1.2). Catalysed by glutamine synthetase: GLX_21030.
  L-Glutamine => L-Glutamate. 2 L-Glutamate + NADP+ <=> L-Glutamine + 2-Oxoglutarate + NADPH + H+ (R00114, EC 1.4.1.13). Catalysed by glutamate synthase (NADPH) large chain: GLX_26120; glutamate synthase (NADPH) small chain: GLX_26110.
  Glycine <=> L-Serine. 5,10-Methylenetetrahydrofolate + Glycine + H2O <=> Tetrahydrofolate + L-Serine (R00945, EC 2.1.2.1). Catalysed by glycine hydroxymethyltransferase: GLX_06070.
  L-Serine => Pyruvate. L-Serine <=> Pyruvate + Ammonia (R00220, EC 4.3.1.19). Catalysed by threonine dehydratase: GLX_10030.
  (S)-1-Pyrroline-5-carboxylate => L-Proline. L-Proline + NAD+ <=> (S)-1-Pyrroline-5-carboxylate + NADH + H+ (R01248, EC 1.5.1.2). Catalysed by pyrroline-5-carboxylate reductase: GLX_22030.
  L-Histidinol => L-Histidine. L-Histidinol + 2 NAD+ + H2O <=> L-Histidine + 2 NADH + 2 H+ (R01158, EC 1.1.1.23). Catalysed by histidinol dehydrogenase: GLX_12940.
  L-Leucine <=> 4-Methyl-2-oxopentanoate. L-Leucine + 2-Oxoglutarate <=> 4-Methyl-2-oxopentanoate + L-Glutamate (R01090, EC 2.6.1.42). Catalysed by branched-chain amino acid aminotransferase: GLX_17830, GLX_20070.

## Modules complete in this genome
  Valine/isoleucine biosynthesis, pyruvate => valine / 2-oxobutanoate => isoleucine (M00019)
  Serine biosynthesis, glycerate-3P => serine (M00020)
  Cysteine biosynthesis, serine => cysteine (M00021)
  Shikimate pathway, phosphoenolpyruvate + erythrose-4P => chorismate (M00022)
  Tryptophan biosynthesis, chorismate => tryptophan (M00023)
  Histidine biosynthesis, PRPP => histidine (M00026)
  Ornithine biosynthesis, glutamate => ornithine (M00028)
  Citrate cycle, first carbon oxidation, oxaloacetate => 2-oxoglutarate (M00010)
  Glycolysis, core module involving three-carbon compounds (M00002)
  PRPP biosynthesis, ribose-5P => PRPP (M00005)
  Pentose phosphate pathway, non-oxidative phase, fructose-6P => ribose-5P (M00007)
  Proline biosynthesis, glutamate => proline (M00015)
  Lysine biosynthesis, succinyl-DAP pathway, aspartate => lysine (M00016)
  Threonine biosynthesis, aspartate => homoserine => threonine (M00018)
  Isoleucine biosynthesis, threonine => 2-oxobutanoate => isoleucine (M00570)
  Leucine biosynthesis, 2-oxoisovalerate => 2-oxoisocaproate (M00432)
  Arginine biosynthesis, ornithine => arginine (M00844)
